One subsystem of model_modified (SysBioChalmers/EnzymeConstrained_humanModels), a genome-scale metabolic model of Homo sapiens: 7 reactions and 15 genes.

- acetoacetate + ATP + CoA => acetoacetyl-CoA + AMP + PPi in the cytosol. HMR_1436 (EC 6.2.1.16), encoded by AACS. PMID 4073493.
- acetoacetyl-CoA + CoA <=> 2 acetyl-CoA in the cytosol. HMR_1434 (EC 2.3.1.9), encoded by ACAT2. PMID 10064897, 10806397, 1121274, 11330060, 15733928, 1679347, 16927236, 17236799, 1735445, 1979337, 3194209, 6131897, 6378901, 7911016, 8241273.
- butyryl-CoA + FAD => crotonyl-CoA + FADH2 in the mitochondria. HMR_3163 (EC 1.3.99.3), encoded by ACAD10 or ACADM or ACADS or ACAD8 or ACAD9 or ACADSB or ACAD11. PMID 13295225, 3597357.
- (R)-3-hydroxybutanoyl-CoA <=> crotonyl-CoA + H2O in the mitochondria. HMR_7709 (EC 4.2.1.55), encoded by ECHDC2.
- (R)-3-hydroxybutanoate + NAD+ <=> acetoacetate + H+ + NADH in the mitochondria. HMR_4461 (EC 1.1.1.30), encoded by BDH1 or BDH2. PMID 1639787, 3355176, 3705199, 475768, 719045, 7686368, 8608144, 8679568.
- acetoacetyl-CoA + acetyl-CoA + H2O => CoA + H+ + HMG-CoA in the peroxisome. HMR_4604 (EC 2.3.3.10), encoded by HMGCS1. PMID 11087424, 11108725, 1358203, 7893153.
- 2-hydroxybutyrate + NAD+ <=> 2-oxobutyrate + H+ + NADH in the cytosol. HMR_5351 (EC 1.1.1.27), encoded by LDHB or UEVLD.

Subsystem: Butanoate metabolism